A KEGG organism pathway
Organism: Thermoplasma acidophilum (Prokaryotes > Archaea > Thermoplasmatota > Thermoplasma)
Derived from the reference map by orthology, which does not show that the pathway is active here.

Reaction sequence 1
1) L-Glutamine => Carbamoyl phosphate. 2 ATP + L-Glutamine + HCO3- + H2O <=> 2 ADP + Orthophosphate + L-Glutamate + Carbamoyl phosphate (R00575, EC 6.3.5.5). Catalysed by carbamoyl-phosphate synthase large subunit: Ta0791; carbamoyl-phosphate synthase small subunit: Ta0792.
2) Carbamoyl phosphate => N-Carbamoyl-L-aspartate. Carbamoyl phosphate + L-Aspartate <=> Orthophosphate + N-Carbamoyl-L-aspartate (R01397, EC 2.1.3.2). Catalysed by aspartate carbamoyltransferase catalytic subunit: Ta0575; aspartate carbamoyltransferase regulatory subunit: Ta0574.
3) N-Carbamoyl-L-aspartate => (S)-Dihydroorotate. (S)-Dihydroorotate + H2O <=> N-Carbamoyl-L-aspartate (R01993, EC 3.5.2.3). Catalysed by dihydroorotase: Ta1319.
4) (S)-Dihydroorotate => Orotate. (S)-Dihydroorotate + NAD+ <=> Orotate + H+ + NADH (R01869, EC 1.3.1.14). Catalysed by dihydroorotate dehydrogenase electron transfer subunit: Ta0403; dihydroorotate dehydrogenase (NAD+) catalytic subunit: Ta0404.
5) Orotate + 5-Phospho-alpha-D-ribose 1-diphosphate => Orotidine 5'-phosphate. Orotidine 5'-phosphate + Diphosphate <=> Orotate + 5-Phospho-alpha-D-ribose 1-diphosphate (R01870, EC 2.4.2.10). Catalysed by orotate phosphoribosyltransferase: Ta0056.
6) Orotidine 5'-phosphate => UMP. Orotidine 5'-phosphate <=> UMP + CO2 (R00965, EC 4.1.1.23). Catalysed by orotidine-5'-phosphate decarboxylase: Ta0073.

Reaction sequence 2
1) UMP <=> UDP. ATP + UMP <=> ADP + UDP (R00158, EC 2.7.4.22). Catalysed by uridylate kinase: Ta0486.
2) UDP <=> UTP. ATP + UDP <=> ADP + UTP (R00156, EC 2.7.4.6). Catalysed by nucleoside-diphosphate kinase: Ta1113.
3) UTP => CTP. ATP + UTP + Ammonia <=> ADP + Orthophosphate + CTP (R00571, EC 6.3.4.2). Catalysed by CTP synthase: Ta0044. Alternatively: ATP + UTP + L-Glutamine + H2O <=> ADP + Orthophosphate + CTP + L-Glutamate (R00573, EC 6.3.4.2). Catalysed by CTP synthase: Ta0044.
4) CTP <=> CDP. ATP + CDP <=> ADP + CTP (R00570, EC 2.7.4.6). Catalysed by nucleoside-diphosphate kinase: Ta1113.

Reaction sequence 3
1) GTP => (8S)-3',8-Cyclo-7,8-dihydroguanosine 5'-triphosphate. GTP + S-Adenosyl-L-methionine + Reduced acceptor <=> (8S)-3',8-Cyclo-7,8-dihydroguanosine 5'-triphosphate + 5'-Deoxyadenosine + L-Methionine + Acceptor (R09394, EC 4.1.99.22). Catalysed by GTP 3',8-cyclase: Ta0443.
2) (8S)-3',8-Cyclo-7,8-dihydroguanosine 5'-triphosphate => Precursor Z. (8S)-3',8-Cyclo-7,8-dihydroguanosine 5'-triphosphate + H2O <=> Precursor Z + Diphosphate (R11372, EC 4.6.1.17). Catalysed by cyclic pyranopterin monophosphate synthase: Ta0492.
3) Precursor Z => Molybdopterin. Precursor Z + 2 Thiocarboxy-[sulfur-carrier protein] <=> Molybdopterin + 2 Sulfur-carrier protein (R09395, EC 2.8.1.12). Catalysed by molybdopterin synthase catalytic subunit: Ta1480.
4) Molybdopterin => Adenylated molybdopterin. ATP + Molybdopterin <=> Diphosphate + Adenylated molybdopterin (R09726, EC 2.7.7.75). Catalysed by molybdopterin adenylyltransferase: Ta0493.
5) Adenylated molybdopterin => Molybdoenzyme molybdenum cofactor. Adenylated molybdopterin + Molybdate <=> Molybdoenzyme molybdenum cofactor + AMP + H2O (R09735, EC 2.10.1.1). Catalysed by molybdopterin molybdotransferase: Ta1022, Ta1023.

Reaction sequence 4
1) IMP => N6-(1,2-Dicarboxyethyl)-AMP. GTP + IMP + L-Aspartate <=> GDP + Orthophosphate + N6-(1,2-Dicarboxyethyl)-AMP (R01135, EC 6.3.4.4). Catalysed by adenylosuccinate synthase: Ta1367.
2) N6-(1,2-Dicarboxyethyl)-AMP => AMP. N6-(1,2-Dicarboxyethyl)-AMP <=> Fumarate + AMP (R01083, EC 4.3.2.2). Catalysed by adenylosuccinate lyase: Ta0523.
3) AMP => ADP. ATP + AMP <=> 2 ADP (R00127, EC 2.7.4.3). Catalysed by adenylate kinase: Ta1247; adenylate kinase: Ta0570.
4) ADP => ATP. ATP + NDP <=> ADP + Nucleoside triphosphate (R00331, EC 2.7.4.6). Catalysed by nucleoside-diphosphate kinase: Ta1113.

Reaction sequence 5
1) Tetrahydrofolate => 5,10-Methylenetetrahydrofolate. 5,10-Methylenetetrahydrofolate + Glycine + H2O <=> Tetrahydrofolate + L-Serine (R00945, EC 2.1.2.1). Catalysed by glycine hydroxymethyltransferase: Ta0811, Ta1509.
2) 5,10-Methylenetetrahydrofolate <=> 5,10-Methenyltetrahydrofolate. 5,10-Methylenetetrahydrofolate + NADP+ <=> 5,10-Methenyltetrahydrofolate + NADPH (R01220, EC 1.5.1.5). Catalysed by methylenetetrahydrofolate dehydrogenase (NADP+) / methenyltetrahydrofolate cyclohydrolase: Ta0898.
3) 5,10-Methenyltetrahydrofolate <=> 10-Formyltetrahydrofolate. 5,10-Methenyltetrahydrofolate + H2O <=> 10-Formyltetrahydrofolate + H+ (R01655, EC 3.5.4.9). Catalysed by methylenetetrahydrofolate dehydrogenase (NADP+) / methenyltetrahydrofolate cyclohydrolase: Ta0898.
4) 10-Formyltetrahydrofolate => Tetrahydrofolate. Tetrahydrofolate + Formate + ATP <=> ADP + Orthophosphate + 10-Formyltetrahydrofolate (R00943, EC 6.3.4.3). Catalysed by formate--tetrahydrofolate ligase: Ta1478.

Reaction sequence 6 (genes listed for only part of it)
1) Uroporphyrinogen III => Precorrin 2. 2 S-Adenosyl-L-methionine + Uroporphyrinogen III <=> 2 S-Adenosyl-L-homocysteine + Precorrin 2 (R03194, EC 2.1.1.107). Catalysed by uroporphyrin-III C-methyltransferase: Ta0653.
2) Precorrin 2 => Sirohydrochlorin. Precorrin 2 + NAD+ <=> Sirohydrochlorin + NADH + H+ (R03947, EC 1.3.1.76). Catalysed by precorrin-2 dehydrogenase: Ta0652.
3) Sirohydrochlorin => Cobalt-sirohydrochlorin. Reaction R05807. No gene is listed for this step.
4) Cobalt-sirohydrochlorin => Cobalt-factor III. Cobalt-sirohydrochlorin + S-Adenosyl-L-methionine <=> Cobalt-factor III + S-Adenosyl-L-homocysteine (R05808, EC 2.1.1.151). Catalysed by precorrin-2/cobalt-factor-2 C20-methyltransferase: Ta0658.
5) Cobalt-factor III => Cobalt-precorrin 4. S-Adenosyl-L-methionine + Cobalt-factor III + Reduced acceptor <=> S-Adenosyl-L-homocysteine + Cobalt-precorrin 4 + Acceptor (R11580, EC 2.1.1.272). Catalysed by precorrin-3B C17-methyltransferase / cobalt-factor III methyltransferase: Ta0655.
6) Cobalt-precorrin 4 => Cobalt-precorrin 5A. Cobalt-precorrin 4 + S-Adenosyl-L-methionine <=> Cobalt-precorrin 5A + S-Adenosyl-L-homocysteine (R05810, EC 2.1.1.271). Catalysed by precorrin-4/cobalt-precorrin-4 C11-methyltransferase: Ta0659.
7) Cobalt-precorrin 5A => Cobalt-precorrin 5B. Reaction R07772. No gene is listed for this step.
8) Cobalt-precorrin 5B => Cobalt-precorrin 6. Cobalt-precorrin 5B + S-Adenosyl-L-methionine <=> Cobalt-precorrin 6 + S-Adenosyl-L-homocysteine (R07773, EC 2.1.1.195). Catalysed by cobalt-precorrin-5B (C1)-methyltransferase: Ta0656, related.
9) Cobalt-precorrin 6 => Cobalt-dihydro-precorrin 6. Reaction R05812. No gene is listed for this step.
10) Cobalt-dihydro-precorrin 6 => Cobalt-precorrin 7. Cobalt-dihydro-precorrin 6 + S-Adenosyl-L-methionine <=> Cobalt-precorrin 7 + S-Adenosyl-L-homocysteine + CO2 (R07774, EC 2.1.1.196). Catalysed by cobalt-precorrin-6B (C15)-methyltransferase: Ta0657.
11) Cobalt-precorrin 7 => Cobalt-precorrin 8. Reaction R07775. No gene is listed for this step.
12) Cobalt-precorrin 8 <=> Cobyrinate (R05814, EC 5.4.99.60). Catalysed by precorrin-8X/cobalt-precorrin-8 methylmutase: Ta0654.
13) Cobyrinate => Cob(II)yrinate a,c diamide. Cobyrinate + 2 L-Glutamine + 2 ATP + 2 H2O <=> Cob(II)yrinate a,c diamide + 2 L-Glutamate + 2 ADP + 2 Orthophosphate (R05815, EC 6.3.5.11). Catalysed by cobyrinic acid a,c-diamide synthase: Ta1200.

Reaction sequence 7 (genes listed for only part of it)
1) L-Glutamate => L-Glutamyl-tRNA(Glu). tRNA(Glu) + L-Glutamate + ATP <=> L-Glutamyl-tRNA(Glu) + Diphosphate + AMP (R05578, EC 6.1.1.17). Catalysed by glutamyl-tRNA synthetase: Ta0942.
2) L-Glutamyl-tRNA(Glu) => (S)-4-Amino-5-oxopentanoate. L-Glutamyl-tRNA(Glu) + NADPH + H+ <=> (S)-4-Amino-5-oxopentanoate + tRNA(Glu) + NADP+ (R04109, EC 1.2.1.70). Catalysed by glutamyl-tRNA reductase: Ta0536.
3) (S)-4-Amino-5-oxopentanoate => 5-Aminolevulinate. 5-Aminolevulinate <=> (S)-4-Amino-5-oxopentanoate (R02272, EC 5.4.3.8). Catalysed by glutamate-1-semialdehyde 2,1-aminomutase: Ta0571.
4) 5-Aminolevulinate => Porphobilinogen. 2 5-Aminolevulinate <=> Porphobilinogen + 2 H2O (R00036, EC 4.2.1.24). Catalysed by porphobilinogen synthase: Ta0955.
5) Porphobilinogen => Hydroxymethylbilane. 4 Porphobilinogen + H2O <=> Hydroxymethylbilane + 4 Ammonia (R00084, EC 2.5.1.61). Catalysed by hydroxymethylbilane synthase: Ta0572.
6) Hydroxymethylbilane => Uroporphyrinogen III. Hydroxymethylbilane <=> Uroporphyrinogen III + H2O (R03165, EC 4.2.1.75). Catalysed by uroporphyrinogen-III synthase: Ta0573.
7) Uroporphyrinogen III => Coproporphyrinogen III. Uroporphyrinogen III <=> Coproporphyrinogen III + 4 CO2 (R03197, EC 4.1.1.37). Catalysed by uroporphyrinogen decarboxylase: Ta0310.
8) Coproporphyrinogen III => Protoporphyrinogen IX. Reaction R03220 or R06895. No gene is listed for this step.
9) Protoporphyrinogen IX => Protoporphyrin. Reaction R03222 or R09489 or R12605. No gene is listed for this step.
10) Protoporphyrin => Heme. Protoporphyrin + Fe2+ <=> Heme + 2 H+ (R00310, EC 4.98.1.1). Catalysed by protoporphyrin/coproporphyrin ferrochelatase: Ta0311.

Reaction sequence 8 (genes listed for only part of it)
1) Uroporphyrinogen III => Precorrin 2. Reaction R03194 (Ta0653), as in step 1 of reaction sequence 6.
2) Precorrin 2 => Precorrin 3A. S-Adenosyl-L-methionine + Precorrin 2 <=> S-Adenosyl-L-homocysteine + Precorrin 3A + H+ (R03948, EC 2.1.1.130). Catalysed by precorrin-2/cobalt-factor-2 C20-methyltransferase: Ta0658.
3) Precorrin 3A => Precorrin 3B. Reaction R05217. No gene is listed for this step.
4) Precorrin 3B => Precorrin 4. S-Adenosyl-L-methionine + Precorrin 3B <=> S-Adenosyl-L-homocysteine + Precorrin 4 (R05180, EC 2.1.1.131). Catalysed by precorrin-3B C17-methyltransferase / cobalt-factor III methyltransferase: Ta0655.
5) Precorrin 4 => Precorrin 5. S-Adenosyl-L-methionine + Precorrin 4 <=> S-Adenosyl-L-homocysteine + Precorrin 5 (R05181, EC 2.1.1.133). Catalysed by precorrin-4/cobalt-precorrin-4 C11-methyltransferase: Ta0659.
6) Precorrin 5 => Precorrin 6X. Reaction R05219. No gene is listed for this step.
7) Precorrin 6X => Precorrin 6Y. Reaction R05150. No gene is listed for this step.
8) Precorrin 6Y => Precorrin 8X. Reaction R05149. No gene is listed for this step.
9) Precorrin 8X <=> Hydrogenobyrinate (R05177, EC 5.4.99.61). Catalysed by precorrin-8X/cobalt-precorrin-8 methylmutase: Ta0654.
10) Hydrogenobyrinate => Hydrogenobyrinate a,c diamide. Hydrogenobyrinate + 2 L-Glutamine + 2 ATP + 2 H2O <=> Hydrogenobyrinate a,c diamide + 2 Orthophosphate + 2 L-Glutamate + 2 ADP (R05224, EC 6.3.5.9). Catalysed by cobyrinic acid a,c-diamide synthase: Ta1200.
11) Hydrogenobyrinate a,c diamide => Cob(II)yrinate a,c diamide. Reaction R05227. No gene is listed for this step.

Reaction sequence 9 (genes listed for only part of it)
1) Cob(II)yrinate a,c diamide => Adenosyl cobyrinate a,c diamide. 2 ATP + 2 Cob(II)yrinate a,c diamide + [Reduced NADPH---hemoprotein reductase] <=> 2 Triphosphate + 2 Adenosyl cobyrinate a,c diamide + [Oxidized NADPH---hemoprotein reductase] (R12184, EC 2.5.1.17). Catalysed by cob(I)alamin adenosyltransferase: Ta1121.
2) Adenosyl cobyrinate a,c diamide => Adenosyl cobyrinate hexaamide. Adenosyl cobyrinate a,c diamide + 4 L-Glutamine + 4 ATP + 4 H2O <=> Adenosyl cobyrinate hexaamide + 4 L-Glutamate + 4 Orthophosphate + 4 ADP (R05225, EC 6.3.5.10). Catalysed by adenosylcobyric acid synthase: Ta0075.
3) Adenosyl cobyrinate hexaamide => Adenosyl cobinamide. ATP + Adenosyl cobyrinate hexaamide + (R)-1-Aminopropan-2-ol <=> ADP + Orthophosphate + Adenosyl cobinamide (R07302, EC 6.3.1.10). Catalysed by adenosylcobinamide-phosphate synthase: Ta0076.
4) Adenosyl cobinamide => Adenosyl cobinamide phosphate. Reaction R05221 or R06558. No gene is listed for this step.
  Alternative to steps 3-4: Adenosyl cobyrinate hexaamide => Adenosyl cobinamide phosphate. Adenosyl cobyrinate hexaamide + D-1-Aminopropan-2-ol O-phosphate + ATP <=> Adenosyl cobinamide phosphate + ADP + Orthophosphate (R06529, EC 6.3.1.10). Catalysed by adenosylcobinamide-phosphate synthase: Ta0076.
5) Adenosyl cobinamide phosphate => Adenosine-GDP-cobinamide. Reaction R05222. No gene is listed for this step.
6) New starting compound: Dimethylbenzimidazole => N1-(5-Phospho-alpha-D-ribosyl)-5,6-dimethylbenzimidazole. Reaction R04148. No gene is listed for this step.
7) N1-(5-Phospho-alpha-D-ribosyl)-5,6-dimethylbenzimidazole => alpha-Ribazole. Reaction R04594. No gene is listed for this step.
8) Adenosine-GDP-cobinamide + alpha-Ribazole => Cobamide coenzyme. Cobamide coenzyme + GMP <=> Adenosine-GDP-cobinamide + alpha-Ribazole (R05223, EC 2.7.8.26). Catalysed by adenosylcobinamide-GDP ribazoletransferase: Ta1079.

Reaction sequence 10 (genes listed for only part of it)
1) Chorismate => 3-[(1-Carboxyvinyl)oxy]benzoate. Reaction R10666. No gene is listed for this step.
2) 3-[(1-Carboxyvinyl)oxy]benzoate => 6-Amino-6-deoxyfutalosine. S-Adenosyl-L-methionine + 3-[(1-Carboxyvinyl)oxy]benzoate + H2O <=> 6-Amino-6-deoxyfutalosine + L-Methionine + HCO3- (R10667, EC 2.5.1.120). Catalysed by aminodeoxyfutalosine synthase: Ta0217.
3) 6-Amino-6-deoxyfutalosine => Dehypoxanthine futalosine. Reaction R10668. No gene is listed for this step.
4) Dehypoxanthine futalosine => Cyclic dehypoxanthine futalosine. Dehypoxanthine futalosine + S-Adenosyl-L-methionine <=> Cyclic dehypoxanthine futalosine + 5'-Deoxyadenosine + L-Methionine (R08588, EC 1.21.98.1). Catalysed by cyclic dehypoxanthinyl futalosine synthase: Ta0215.
5) Cyclic dehypoxanthine futalosine => 1,4-Dihydroxy-6-naphthoate. Cyclic dehypoxanthine futalosine <=> 1,4-Dihydroxy-6-naphthoate + Glycerone (R08589, EC 4.1.99.29). Catalysed by 5,8-dihydroxy-2-naphthoate synthase: Ta0174.

Reaction sequence 11 (genes listed for only part of it)
1) Glycine + NAD+ => ADP-5-ethyl-4-methylthiazole-2-carboxylate. Reaction R12026. No gene is listed for this step.
2) ADP-5-ethyl-4-methylthiazole-2-carboxylate => 2-(2-Carboxy-4-methylthiazol-5-yl)ethyl phosphate. Reaction R10711. No gene is listed for this step.
3) New starting compound: Aminoimidazole ribotide => 4-Amino-2-methyl-5-(phosphooxymethyl)pyrimidine. Reaction R03472. No gene is listed for this step.
4) 4-Amino-2-methyl-5-(phosphooxymethyl)pyrimidine => 4-Amino-5-hydroxymethyl-2-methylpyrimidine diphosphate. ATP + 4-Amino-2-methyl-5-(phosphooxymethyl)pyrimidine <=> ADP + 4-Amino-5-hydroxymethyl-2-methylpyrimidine diphosphate (R04509, EC 2.7.4.7). Catalysed by hydroxymethylpyrimidine/phosphomethylpyrimidine kinase: Ta1281.
5) 4-Amino-5-hydroxymethyl-2-methylpyrimidine diphosphate + 2-(2-Carboxy-4-methylthiazol-5-yl)ethyl phosphate => Thiamin monophosphate. 4-Amino-5-hydroxymethyl-2-methylpyrimidine diphosphate + 2-(2-Carboxy-4-methylthiazol-5-yl)ethyl phosphate <=> Thiamin monophosphate + Diphosphate + CO2 (R10712, EC 2.5.1.3). Catalysed by thiamine-phosphate pyrophosphorylase: Ta1277.
6) Thiamin monophosphate => Thiamin diphosphate. ATP + Thiamin monophosphate <=> ADP + Thiamin diphosphate (R00617, EC 2.7.4.16). Catalysed by thiamine-monophosphate kinase: Ta0526.

Further reactions
  (1R,6R)-6-Hydroxy-2-succinylcyclohexa-2,4-diene-1-carboxylate => 2-Succinylbenzoate. 2-Succinylbenzoate + H2O <=> (1R,6R)-6-Hydroxy-2-succinylcyclohexa-2,4-diene-1-carboxylate (R04031, EC 4.2.1.113). Catalysed by o-succinylbenzoate synthase: Ta0249.
  3-Ketoglutaryl-[acp] methyl ester => 3-Hydroxyglutaryl-[acp] methyl ester. 3-Ketoglutaryl-[acp] methyl ester + NADPH + H+ <=> 3-Hydroxyglutaryl-[acp] methyl ester + NADP+ (R10116, EC 1.1.1.100). Catalysed by 3-oxoacyl-[acyl-carrier protein] reductase: fabG (Ta0251), fabG (Ta0441), 3-oxoacyl-ACP reductase (Ta0822).
  3-Ketopimeloyl-[acp] methyl ester => 3-Hydroxypimeloyl-[acp] methyl ester. 3-Ketopimeloyl-[acp] methyl ester + NADPH + H+ <=> 3-Hydroxypimeloyl-[acp] methyl ester + NADP+ (R10120, EC 1.1.1.100). Catalysed by 3-oxoacyl-[acyl-carrier protein] reductase: fabG, 3-oxoacyl-ACP reductase.
  GTP => 2,5-Diamino-6-(5-phospho-D-ribosylamino)pyrimidin-4(3H)-one. GTP + 4 H2O <=> Formate + 2,5-Diamino-6-(5-phospho-D-ribosylamino)pyrimidin-4(3H)-one + 2 Orthophosphate (R00425, EC 3.5.4.25). Catalysed by GTP cyclohydrolase II: Ta1014.
  Adenylyl-[sulfur-carrier protein] => Thiocarboxy-[sulfur-carrier protein]. [Enzyme]-S-sulfanylcysteine + Adenylyl-[sulfur-carrier protein] + Reduced acceptor <=> AMP + Thiocarboxy-[sulfur-carrier protein] + [Enzyme]-cysteine + Acceptor (R07461, EC 2.8.1.4). Catalysed by tRNA uracil 4-sulfurtransferase: Ta0506.
  Demethylmenaquinol => Menaquinol. Demethylmenaquinol + S-Adenosyl-L-methionine <=> Menaquinol + S-Adenosyl-L-homocysteine (R09736, EC 2.1.1.163). Catalysed by demethylmenaquinone methyltransferase / 2-methoxy-6-polyprenyl-1,4-benzoquinol methylase: Ta0801.
  4-Hydroxybenzoate + all-trans-Polyprenyl diphosphate => 4-Hydroxy-3-polyprenylbenzoate. all-trans-Polyprenyl diphosphate + 4-Hydroxybenzoate <=> 4-Hydroxy-3-polyprenylbenzoate + Diphosphate (R05000, EC 2.5.1.39). Catalysed by 4-hydroxybenzoate polyprenyltransferase: Ta1198.
  4-Hydroxy-3-polyprenylbenzoate => 2-Polyprenylphenol. 2-Polyprenylphenol + CO2 <=> 4-Hydroxy-3-polyprenylbenzoate (R04985, EC 4.1.1.98). Catalysed by 4-hydroxy-3-polyprenylbenzoate decarboxylase: Ta1199; flavin prenyltransferase: Ta1100.
  2-Methoxy-6-all-trans-polyprenyl-1,4-benzoquinol => 5-Methoxy-2-methyl-3-(all-trans-polyprenyl)benzene-1,4-diol. S-Adenosyl-L-methionine + 2-Methoxy-6-all-trans-polyprenyl-1,4-benzoquinol <=> S-Adenosyl-L-homocysteine + 5-Methoxy-2-methyl-3-(all-trans-polyprenyl)benzene-1,4-diol (R09737, EC 2.1.1.201). Catalysed by demethylmenaquinone methyltransferase / 2-methoxy-6-polyprenyl-1,4-benzoquinol methylase: Ta0801.
  Coproporphyrin III => Fe-coproporphyrin III. Fe-coproporphyrin III + 2 H+ <=> Coproporphyrin III + Fe2+ (R11329, EC 4.99.1.9). Catalysed by protoporphyrin/coproporphyrin ferrochelatase: Ta0311.
  Deamino-NAD+ => NAD+. ATP + Deamino-NAD+ + Ammonia <=> AMP + Diphosphate + NAD+ (R00189, EC 6.3.1.5). Catalysed by NAD+ synthase: Ta0899.
  D-Mannose 1-phosphate => GDP-mannose. GTP + D-Mannose 1-phosphate <=> Diphosphate + GDP-mannose (R00885, EC 2.7.7.13). Catalysed by mannose-1-phosphate guanylyltransferase: Ta1486.
  6-(Hydroxymethyl)-7,8-dihydropterin => Dihydropteroate. 6-(Hydroxymethyl)-7,8-dihydropterin + 4-Aminobenzoate <=> Dihydropteroate + H2O (R03066, EC 2.5.1.15). Catalysed by dihydropteroate synthase: Ta0079.
  6-Hydroxymethyl-7,8-dihydropterin diphosphate => Dihydropteroate. 6-Hydroxymethyl-7,8-dihydropterin diphosphate + 4-Aminobenzoate <=> Diphosphate + Dihydropteroate (R03067, EC 2.5.1.15). Catalysed by dihydropteroate synthase: Ta0079.
  Dihydropteroate => Dihydrofolate. ATP + Dihydropteroate + L-Glutamate <=> ADP + Orthophosphate + Dihydrofolate (R02237, EC 6.3.2.12, 6.3.2.17). Catalysed by dihydrofolate synthase / folylpolyglutamate synthase: Ta0637.
  D-4'-Phosphopantothenate => (R)-4'-Phosphopantothenoyl-L-cysteine. CTP + D-4'-Phosphopantothenate + L-Cysteine <=> CMP + Diphosphate + (R)-4'-Phosphopantothenoyl-L-cysteine (R04231, EC 6.3.2.5). Catalysed by phosphopantothenoylcysteine decarboxylase / phosphopantothenate---cysteine ligase: Ta0889.
  (R)-4'-Phosphopantothenoyl-L-cysteine => Pantetheine 4'-phosphate. (R)-4'-Phosphopantothenoyl-L-cysteine <=> Pantetheine 4'-phosphate + CO2 (R03269, EC 4.1.1.36). Catalysed by phosphopantothenoylcysteine decarboxylase / phosphopantothenate---cysteine ligase: Ta0889.
  Pantetheine 4'-phosphate => Dephospho-CoA. ATP + Pantetheine 4'-phosphate <=> Diphosphate + Dephospho-CoA (R03035, EC 2.7.7.3). Catalysed by pantetheine-phosphate adenylyltransferase: Ta1194.
  (2R)-O-Phospho-3-sulfolactate => (2R)-3-Sulfolactate. (2R)-O-Phospho-3-sulfolactate + H2O <=> (2R)-3-Sulfolactate + Orthophosphate (R05789, EC 3.1.3.71). Catalysed by 2-phosphosulfolactate phosphatase: Ta1432.
  Fe-coproporphyrin III => Heme. Fe-coproporphyrin III + 2 S-Adenosyl-L-methionine <=> Heme + 2 CO2 + 2 5'-Deoxyadenosine + 2 L-Methionine (R12002, EC 1.3.98.6). Catalysed by AdoMet-dependent heme synthase: Ta0631.
  D-Ribose 5-phosphate + D-Glyceraldehyde 3-phosphate + L-Glutamine => Pyridoxal phosphate. D-Ribose 5-phosphate + D-Glyceraldehyde 3-phosphate + L-Glutamine <=> Pyridoxal phosphate + L-Glutamate + 3 H2O + Orthophosphate (R10089, EC 4.3.3.6). Catalysed by pyridoxal 5'-phosphate synthase pdxS subunit: Ta0522; pyridoxal 5'-phosphate synthase pdxT subunit: Ta0009.
  Heme => Heme O. Heme + H2O + trans,trans-Farnesyl diphosphate <=> Heme O + Diphosphate (R07411, EC 2.5.1.141). Catalysed by heme o synthase: Ta0435.
  7,8-Dihydroneopterin 3'-triphosphate => 6-Pyruvoyltetrahydropterin. 7,8-Dihydroneopterin 3'-triphosphate <=> 6-Pyruvoyltetrahydropterin + Triphosphate (R04286, EC 4.2.3.12). Catalysed by 6-pyruvoyltetrahydropterin/6-carboxytetrahydropterin synthase: Ta0950.
  4-Methyl-5-(2-phosphooxyethyl)thiazole + 4-Amino-5-hydroxymethyl-2-methylpyrimidine diphosphate => Thiamin monophosphate. 4-Amino-5-hydroxymethyl-2-methylpyrimidine diphosphate + 4-Methyl-5-(2-phosphooxyethyl)thiazole <=> Diphosphate + Thiamin monophosphate (R03223, EC 2.5.1.3). Catalysed by thiamine-phosphate pyrophosphorylase: Ta1277.
  NAD+ => NADP+. ATP + NAD+ <=> ADP + NADP+ (R00104, EC 2.7.1.23). Catalysed by NAD+ kinase: Ta0622.
  Tetrahydrofolate <=> THF-L-glutamate. ATP + Tetrahydrofolate + L-Glutamate <=> ADP + Orthophosphate + THF-L-glutamate (R00942, EC 6.3.2.17). Catalysed by dihydrofolate synthase / folylpolyglutamate synthase: Ta0637.
  4-Amino-5-hydroxymethyl-2-methylpyrimidine => 4-Amino-2-methyl-5-(phosphooxymethyl)pyrimidine. ATP + 4-Amino-5-hydroxymethyl-2-methylpyrimidine <=> ADP + 4-Amino-2-methyl-5-(phosphooxymethyl)pyrimidine (R03471, EC 2.7.1.49). Catalysed by hydroxymethylpyrimidine/phosphomethylpyrimidine kinase: Ta1281.
  Enzyme N6-(dihydrolipoyl)lysine <=> Enzyme N6-(lipoyl)lysine. Enzyme N6-(dihydrolipoyl)lysine + NAD+ <=> Enzyme N6-(lipoyl)lysine + NADH + H+ (R07618, EC 1.8.1.4). Catalysed by dihydrolipoyl dehydrogenase: Ta0208, Ta1435.
  L-Methionine => S-Adenosyl-L-methionine. Orthophosphate + Diphosphate + S-Adenosyl-L-methionine <=> ATP + L-Methionine + H2O (R00177, EC 2.5.1.6). Catalysed by S-adenosylmethionine synthetase: Ta0059.
  Nicotinate => Nicotinate D-ribonucleotide. Nicotinate D-ribonucleotide + Diphosphate + ADP + Orthophosphate <=> Nicotinate + 5-Phospho-alpha-D-ribose 1-diphosphate + ATP + H2O + H+ (R01724, EC 6.3.4.21). Catalysed by nicotinate phosphoribosyltransferase: Ta1145.
  Cob(I)alamin => Cobamide coenzyme. ATP + Cob(I)alamin <=> Triphosphate + Cobamide coenzyme (R01492, EC 2.5.1.17). Catalysed by cob(I)alamin adenosyltransferase: Ta1121.
  Octanoic acid => [Lipoyl-carrier protein E2]-N6-octanoyl-L-lysine. ATP + Octanoic acid + Lipoyl-carrier protein E2 <=> [Lipoyl-carrier protein E2]-N6-octanoyl-L-lysine + AMP + Diphosphate (R12429, EC 6.3.1.20). Catalysed by lipoate---protein ligase: Ta0513, Ta0514.
  THF-polyglutamate <=> THF-polyglutamate. ATP + THF-polyglutamate(n) + L-Glutamate <=> ADP + Orthophosphate + THF-polyglutamate(n+1) (R04241, EC 6.3.2.17). Catalysed by dihydrofolate synthase / folylpolyglutamate synthase: Ta0637.

The pathway described above: Biosynthesis of cofactors - Thermoplasma acidophilum
KEGG pathway tac01240
Class: Pathway map

Modules complete in this genome
  Adenine ribonucleotide biosynthesis, IMP => ADP,ATP (M00049)
  De novo pyrimidine biosynthesis, glutamine (+ PRPP) => UMP (M00051)
  Pyrimidine ribonucleotide biosynthesis, UMP => UDP/UTP,CDP/CTP (M00052)
  C1-unit interconversion, prokaryotes (M00140)
  Molybdenum cofactor biosynthesis, GTP => molybdenum cofactor (M00880)
  Pyridoxal phosphate biosynthesis, R5P + glyceraldehyde-3P + glutamine => pyridoxal-P (M00916)
